AGORA2 Acinetobacter lwoffii NCTC 5866: Alanine and aspartate metabolism
Organism: Acinetobacter lwoffii NCTC 5866
11 reactions and 17 genes.

1. Alanine Racemase, EC 5.1.1.1
   L-alanine ⇌ D-alanine  (cytosol)
   Genes: 981327.3.1059.peg or 981327.3.2450.peg
   Rhea 20252; KEGG R00401; MetaNetX MNXR95693

2. D-alanine--D-alanine ligase (EC 6.3.2.4)
   2 D-alanine + ATP → ADP + D-Alanyl-D-alanine + H+ + phosphate  (cytosol)
   MetaNetX MNXR614

3. D-Amino acid dehydrogenase, EC 1.4.99.1
   D-alanine + FAD + H2O → FADH2 + Ammonium + Pyruvate  (cytosol)
   Genes: P800_RS05530 or P800_RS00465 or PYW33_RS11985 [WP_004646103.1]
   MetaNetX MNXR82105

4. N-Acetyl-L-Aspartate Amidohydrolase, EC 3.5.1.15
   N-acetyl-L-aspartate(2-) + H2O → Acetate + L-aspartate  (cytosol)
   Genes: pncA [WP_004647181.1] or P800_RS12265
   MetaNetX MNXR101806

5. Argininosuccinate Synthase, EC 6.3.4.5
   L-aspartate + ATP + L-citrulline → AMP + N(omega)-(L-Arginino)succinate + H+ + Diphosphate  (cytosol)
   Genes: 981327.3.2128_23.peg
   Rhea 10935; KEGG R01954; MetaNetX MNXR95949

6. Argininosuccinate Lyase, EC 4.3.2.1
   N(omega)-(L-Arginino)succinate ⇌ L-arginine + Fumarate  (cytosol)
   Genes: 981327.3.1379_25.peg or 981327.3.1483_26.peg
   Rhea 24023; KEGG R01086; MetaNetX MNXR95948

7. Asparagine Synthase (Glutamine-Hydrolysing), EC 6.3.5.4
   L-aspartate + ATP + L-glutamine + H2O → AMP + L-asparagine + L-glutamate + H+ + Diphosphate  (cytosol)
   Rhea 12231; KEGG R00578; MetaNetX MNXR96059

8. L-Asparagine:hydroxylamine gamma-aspartyltransferase
   L-asparagine + H+ + Hydroxylamine ⇌ L-Aspartylhydroxamate + Ammonium  (cytosol)
   Genes: gltA [WP_004279429.1]

9. L-Asparagine Amidohydrolase / Cyanoamino Acid Metabolism / Nitrogen Metabolism Ec:3.5.1.1 Ec:3.5.1.38
   L-asparagine + H2O → L-aspartate + Ammonium  (cytosol)
   Genes: 981327.3.1547_15.peg
   MetaNetX MNXR81754

10. L-aspartase, EC 4.3.1.1
   L-aspartate → Fumarate + Ammonium  (cytosol)
   Genes: P800_RS03865 or aspA [WP_034439543.1]
   Rhea 16604; KEGG R00490; MetaNetX MNXR96099

11. Aspartate Transaminase, EC 2.6.1.1
   2-Oxoglutarate + L-aspartate ⇌ L-glutamate + Oxaloacetate  (cytosol)
   Genes: 981327.3.1716.peg or 981327.3.2387.peg or 981327.3.2599.peg
   Rhea 21827; KEGG R00355; MetaNetX MNXR96079

Genes: 981327.3.1059.peg, 981327.3.2450.peg, 981327.3.1379_25.peg, 981327.3.1483_26.peg, 981327.3.2128_23.peg, P800_RS03865, aspA, 981327.3.1716.peg, 981327.3.2387.peg, 981327.3.2599.peg, P800_RS05530, P800_RS00465, PYW33_RS11985, gltA, pncA, P800_RS12265, 981327.3.1547_15.peg